Pathway: Folate biosynthesis - Staphylococcus aureus subsp. aureus ST228/18341 (MRSA)
KEGG pathway saux00790
Organism: Staphylococcus aureus subsp. aureus ST228/18341 (MRSA) (Prokaryotes > Bacteria > Bacilli > Staphylococcus)
The steps and any description are KEGG's general ones. This genome's genes are matched to them by orthology.
Class: Metabolism > Metabolism of cofactors and vitamins

Tetrahydrofolate biosynthesis, GTP => THF (module M00126, partly present):
(1) GTP => Formamidopyrimidine nucleoside triphosphate. GTP + H2O <=> Formamidopyrimidine nucleoside triphosphate (R00428, EC 3.5.4.16). Catalysed by GTP cyclohydrolase IB: folE2 (SAI6T6_1004350).
(2) Formamidopyrimidine nucleoside triphosphate => 2,5-Diaminopyrimidine nucleoside triphosphate. Formamidopyrimidine nucleoside triphosphate + H2O <=> 2,5-Diaminopyrimidine nucleoside triphosphate + Formate (R05046, EC 3.5.4.16). Catalysed by GTP cyclohydrolase IB: folE2.
(3) 2,5-Diaminopyrimidine nucleoside triphosphate <=> 2,5-Diamino-6-(5'-triphosphoryl-3',4'-trihydroxy-2'-oxopentyl)-amino-4-oxopyrimidine (R05048, EC 3.5.4.16). Catalysed by GTP cyclohydrolase IB: folE2.
(4) 2,5-Diamino-6-(5'-triphosphoryl-3',4'-trihydroxy-2'-oxopentyl)-amino-4-oxopyrimidine => 7,8-Dihydroneopterin 3'-triphosphate. 7,8-Dihydroneopterin 3'-triphosphate + H2O <=> 2,5-Diamino-6-(5'-triphosphoryl-3',4'-trihydroxy-2'-oxopentyl)-amino-4-oxopyrimidine (R04639, EC 3.5.4.16). Catalysed by GTP cyclohydrolase IB: folE2.
(5) 7,8-Dihydroneopterin 3'-triphosphate => Dihydroneopterin phosphate. Reaction R04638. No gene is listed for this step.
(6) Dihydroneopterin phosphate => 7,8-Dihydroneopterin. Reaction R04621. No gene is listed for this step.
Alternative to steps 5-6: 7,8-Dihydroneopterin 3'-triphosphate => 7,8-Dihydroneopterin. 7,8-Dihydroneopterin 3'-triphosphate + 3 H2O <=> 7,8-Dihydroneopterin + 3 Orthophosphate (R04620, EC 3.1.3.1). Catalysed by alkaline phosphatase: phoB (SAI6T6_1019590).
(7) 7,8-Dihydroneopterin => 6-(Hydroxymethyl)-7,8-dihydropterin. Reaction R03504. No gene is listed for this step.
(8) 6-(Hydroxymethyl)-7,8-dihydropterin => 6-Hydroxymethyl-7,8-dihydropterin diphosphate. Reaction R03503. No gene is listed for this step.
(9) From the product of step 7: 6-(Hydroxymethyl)-7,8-dihydropterin => Dihydropteroate. 6-(Hydroxymethyl)-7,8-dihydropterin + 4-Aminobenzoate <=> Dihydropteroate + H2O (R03066, EC 2.5.1.15). Catalysed by dihydropteroate synthase: folP (SAI6T6_1003810).
(10) From the product of step 8: 6-Hydroxymethyl-7,8-dihydropterin diphosphate => Dihydropteroate. 6-Hydroxymethyl-7,8-dihydropterin diphosphate + 4-Aminobenzoate <=> Diphosphate + Dihydropteroate (R03067, EC 2.5.1.15). Catalysed by dihydropteroate synthase: folP.
(11) Dihydropteroate => Dihydrofolate. ATP + Dihydropteroate + L-Glutamate <=> ADP + Orthophosphate + Dihydrofolate (R02237, EC 6.3.2.12, 6.3.2.17). Catalysed by dihydrofolate synthase / folylpolyglutamate synthase: folC (SAI6T6_1012030).
(12) Dihydrofolate <=> Tetrahydrofolate. Tetrahydrofolate + NAD+ <=> Dihydrofolate + NADH + H+ (R00936, EC 1.5.1.3). Catalysed by dihydrofolate reductase: folA (SAI6T6_1010290). Alternatively: Tetrahydrofolate + NADP+ <=> Dihydrofolate + NADPH + H+ (R00939, EC 1.5.1.3). Catalysed by dihydrofolate reductase: folA.

PreQ1 biosynthesis, GTP => 7-Aminomethyl-7-deazaguanine (module M00988, partly present):
(1) GTP => Formamidopyrimidine nucleoside triphosphate. Reaction R00428 (folE2), as in step 1 of module M00126.
(2) Formamidopyrimidine nucleoside triphosphate => 2,5-Diaminopyrimidine nucleoside triphosphate. Reaction R05046 (folE2), as in step 2 of module M00126.
(3) 2,5-Diaminopyrimidine nucleoside triphosphate => 2,5-Diamino-6-(5'-triphosphoryl-3',4'-trihydroxy-2'-oxopentyl)-amino-4-oxopyrimidine. Reaction R05048 (folE2), as in step 3 of module M00126.
(4) 2,5-Diamino-6-(5'-triphosphoryl-3',4'-trihydroxy-2'-oxopentyl)-amino-4-oxopyrimidine => 7,8-Dihydroneopterin 3'-triphosphate. Reaction R04639 (folE2), as in step 4 of module M00126.
(5) 7,8-Dihydroneopterin 3'-triphosphate => 6-Carboxy-5,6,7,8-tetrahydropterin. Reaction R09959. No gene is listed for this step.
(6) 6-Carboxy-5,6,7,8-tetrahydropterin => 7-Carboxy-7-carbaguanine. 6-Carboxy-5,6,7,8-tetrahydropterin <=> 7-Carboxy-7-carbaguanine + Ammonia (R10002, EC 4.3.99.3). Catalysed by 7-carboxy-7-deazaguanine synthase: SAI6T6_1005470.
(7) 7-Carboxy-7-carbaguanine => 7-Cyano-7-carbaguanine. 2 ATP + Ammonia + 7-Carboxy-7-carbaguanine <=> 2 AMP + 2 Diphosphate + 7-Cyano-7-carbaguanine (R09978, EC 6.3.4.20). Catalysed by 7-cyano-7-deazaguanine synthase: queC (SAI6T6_1005480).
(8) 7-Cyano-7-carbaguanine => 7-Aminomethyl-7-carbaguanine. 7-Aminomethyl-7-carbaguanine + 2 NADP+ <=> 7-Cyano-7-carbaguanine + 2 NADPH + 2 H+ (R07605, EC 1.7.1.13). Catalysed by 7-cyano-7-deazaguanine reductase: queF (SAI6T6_1005630).

Further reactions:
GTP => 2,5-Diamino-6-(5-phospho-D-ribosylamino)pyrimidin-4(3H)-one. GTP + 4 H2O <=> Formate + 2,5-Diamino-6-(5-phospho-D-ribosylamino)pyrimidin-4(3H)-one + 2 Orthophosphate (R00425, EC 3.5.4.25). Catalysed by 3,4-dihydroxy 2-butanone 4-phosphate synthase / GTP cyclohydrolase II: ribBA (SAI6T6_1012960).
GTP => (8S)-3',8-Cyclo-7,8-dihydroguanosine 5'-triphosphate. GTP + S-Adenosyl-L-methionine + Reduced acceptor <=> (8S)-3',8-Cyclo-7,8-dihydroguanosine 5'-triphosphate + 5'-Deoxyadenosine + L-Methionine + Acceptor (R09394, EC 4.1.99.22). Catalysed by GTP 3',8-cyclase: moaA (SAI6T6_1016680).
(8S)-3',8-Cyclo-7,8-dihydroguanosine 5'-triphosphate => Precursor Z. (8S)-3',8-Cyclo-7,8-dihydroguanosine 5'-triphosphate + H2O <=> Precursor Z + Diphosphate (R11372, EC 4.6.1.17). Catalysed by cyclic pyranopterin monophosphate synthase: moaC (SAI6T6_1016720).
Dihydrofolate <=> Folate. Dihydrofolate + NAD+ <=> Folate + NADH + H+ (R02235, EC 1.5.1.3). Catalysed by dihydrofolate reductase: folA.
Folate => Tetrahydrofolate. Tetrahydrofolate + 2 NAD+ <=> Folate + 2 NADH + 2 H+ (R00937, EC 1.5.1.3). Catalysed by dihydrofolate reductase: folA.
Tetrahydrofolate <=> THF-L-glutamate. ATP + Tetrahydrofolate + L-Glutamate <=> ADP + Orthophosphate + THF-L-glutamate (R00942, EC 6.3.2.17). Catalysed by dihydrofolate synthase / folylpolyglutamate synthase: folC.
Folate => Tetrahydrofolate. Tetrahydrofolate + 2 NADP+ <=> Folate + 2 NADPH + 2 H+ (R00940, EC 1.5.1.3). Catalysed by dihydrofolate reductase: folA.
Dihydrofolate <=> Folate. Dihydrofolate + NADP+ <=> Folate + NADPH + H+ (R02236, EC 1.5.1.3). Catalysed by dihydrofolate reductase: folA.
7,8-Dihydrobiopterin => Tetrahydrobiopterin. Tetrahydrobiopterin + NADP+ <=> 7,8-Dihydrobiopterin + NADPH + H+ (R11765, EC 1.5.1.3). Catalysed by dihydrofolate reductase: folA.
Chorismate => 4-Amino-4-deoxychorismate. Chorismate + L-Glutamine <=> 4-Amino-4-deoxychorismate + L-Glutamate (R01716, EC 2.6.1.85). Catalysed by para-aminobenzoate synthetase component II: SAI6T6_1005490; para-aminobenzoate synthetase component I: SAI6T6_1005500.
4-Amino-4-deoxychorismate => 4-Aminobenzoate. 4-Amino-4-deoxychorismate <=> 4-Aminobenzoate + Pyruvate (R05553, EC 4.1.3.38). Catalysed by 4-amino-4-deoxychorismate lyase: SAI6T6_1005510.
THF-polyglutamate <=> THF-polyglutamate. ATP + THF-polyglutamate(n) + L-Glutamate <=> ADP + Orthophosphate + THF-polyglutamate(n+1) (R04241, EC 6.3.2.17). Catalysed by dihydrofolate synthase / folylpolyglutamate synthase: folC.
